Lysine biosynthesis in Ligilactobacillus aviarius
Subsystem of Lactobacillus aviarius strain UMNLAv14 (Tjmoutinho/Lactobacillus), a genome-scale metabolic model of Ligilactobacillus aviarius. It holds 3 reactions.
The model file names no subsystems; reactions are grouped by the subsystem or pathway that their identifiers have in BiGG, VMH, KEGG or MetaCyc, so a group may be only a fragment of its pathway.

1. rxn03012 (rxn03012_c), EC 3.5.99.-
   L-2-Amino-6-oxopimelate → H2O + H+ + tetrahydrodipicolinate  (cytosol)

2. UDP-N-acetylmuramoyl-L-alanyl-D-glutamate:(L)-meso-2,6-diaminoheptanedioate gamma-ligase (ADP-forming) (rxn02011_c), EC 6.3.2.13
   ATP + meso-2,6-Diaminopimelate + UDP-N-acetylmuramoyl-L-alanyl-D-glutamate → ADP + Phosphate + H+ + UDP-N-acetylmuramoyl-L-alanyl-D-gamma-glutamyl-meso-2-6-diaminopimelate  (cytosol)

3. UDP-N-acetylmuramoyl-L-alanyl-D-glutamyl-meso-2,6-diaminoheptanedioate:D-alanyl-D-alanine ligase(ADP-forming) (rxn03164_c), EC 6.3.2.10, 6.3.2.15
   ATP + Ala-Ala + UDP-N-acetylmuramoyl-L-alanyl-D-gamma-glutamyl-meso-2-6-diaminopimelate → ADP + Phosphate + H+ + UDP-N-acetylmuramoyl-L-alanyl-D-glutamyl-6-carboxy-L-lysyl-D-alanyl- D-alanine  (cytosol)